blankName (saracardoso/Metabolic_Models): Transport reactions (part 17 of 21)
Organism: Homo sapiens
4034 reactions and 586 genes.

reaction | equation | compartment | EC | gene rule | PMID
MAR11358: Transport of 3-Hydroxy-Isobutyrate, Mitochondrial | 3-hydroxyisobutyrate [mitochondria] -> 3-hydroxyisobutyrate [cytosol] | several | - | - | -
MAR09969: Transport of 3-Hydroxy-2-Methylpropanoate, Diffusion | 3-hydroxyisobutyrate [cytosol] <-> 3-hydroxyisobutyrate [extracellular] | several | 3.1.1.4 | - | -
MAR11359: Transport of 3-Hydroxypropionate, Mitochondrial | hydracrylate [cytosol] <-> hydracrylate [mitochondria] | several | - | - | -
MAR11360: Transport of N-Acetyl-L-Glutamate, Mitochondrial | N-acetyl-L-glutamate [cytosol] -> N-acetyl-L-glutamate [mitochondria] | several | 6.2.1.2 | - | - Closed in the default model.
MAR11362: Transport of L-Homoserine, Mitochondrial | homoserine [mitochondria] -> homoserine [cytosol] | several | - | - | - Closed in the default model.
MAR11363: Transport of Phosphatidyl Glycerol Phosphate, Mitochondrial | PGP-CL pool [mitochondria] <-> PGP-CL pool [cytosol] | several | 6.2.1.2 | - | -
MAR11364: Transport of O-Methylhippurate, Extracellular | O-methylhippurate [cytosol] -> O-methylhippurate [extracellular] | several | - | - | 4436409 Closed in the default model.
MAR11367: Transport of Prostaglandin E2, Mitochondrial | prostaglandin E2 [mitochondria] -> prostaglandin E2 [cytosol] | several | - | - | - Closed in the default model.
MAR11370: Transport of 5Alpha-Cholest-7-En-3Beta-Ol, Endoplasmatic Reticulum | lathosterol [cytosol] -> lathosterol [endoplasmic reticulum] | several | - | - | - Closed in the default model.
MAR11371: Transport of Phosphatidylglycerol, Endoplasmatic Reticulum | PG-CL pool [mitochondria] <-> PG-CL pool [cytosol] | several | - | - | -
MAR01607: Phosphatidylglycerol Transport | PG-CL pool [extracellular] <-> PG-CL pool [cytosol] | several | 3.1.3.18 | - | 2164460, 6290284
MAR09897: Phosphatidylglycerol Transport by ABCa3 | ATP [cytosol] + H2O [cytosol] + PG-CL pool [cytosol] -> ADP [cytosol] + H+ [cytosol] + Pi [cytosol] + PG-CL pool [extracellular] | several | - | ABCA3 | -
MAR11372: Transport of Phosphorylase-Limit Dextrin | glycogenin G4G4 [cytosol] <-> glycogenin G4G4 [extracellular] | several | - | - | -
MAR11374: Transport of 3Alpha, 7Alpha-Dihydroxy-5Beta-Cholestanate, Active Transport | 3alpha,7alpha-dihydroxy-5beta-cholestanate [cytosol] + ATP [cytosol] + H2O [cytosol] -> ADP [cytosol] + H+ [cytosol] + Pi [cytosol] + 3alpha,7alpha-dihydroxy-5beta-cholestanate [extracellular] | several | - | ABCB11 or ABCC3 or ABCC11 | 19498215 Closed in the default model.
MAR11375: Transport of 3Alpha, 7Alpha-Dihydroxy-5Beta-Cholestanate, Sodium Symport | 3alpha,7alpha-dihydroxy-5beta-cholestanate [cytosol] + Na+ [cytosol] <-> Na+ [extracellular] + 3alpha,7alpha-dihydroxy-5beta-cholestanate [extracellular] | several | - | SLC10A1 | 19498215
MAR11377: Transport of 3Alpha, 7Alpha, 12Alpha-Trihydroxy-5Beta-Cholestanoate, Active Transport | 3alpha,7alpha,12alpha-trihydroxy-5beta-cholestanate [cytosol] + ATP [cytosol] + H2O [cytosol] -> ADP [cytosol] + H+ [cytosol] + Pi [cytosol] + 3alpha,7alpha,12alpha-trihydroxy-5beta-cholestanate [extracellular] | several | - | ABCB11 or ABCC3 or ABCC11 | 19498215 Closed in the default model.
MAR11378: Transport of 3Alpha, 7Alpha, 12Alpha-Trihydroxy-5Beta-Cholestanoate, Sodium Symport | 3alpha,7alpha,12alpha-trihydroxy-5beta-cholestanate [cytosol] + Na+ [cytosol] <-> Na+ [extracellular] + 3alpha,7alpha,12alpha-trihydroxy-5beta-cholestanate [extracellular] | several | - | SLC10A1 | 19498215
MAR11380: Transport of 5Beta-Cholestane-3Alpha, 7Alpha, 26-Triol, Active Transport | 5beta-cholestane-3alpha,7alpha,26-triol [cytosol] + ATP [cytosol] + H2O [cytosol] -> ADP [cytosol] + H+ [cytosol] + Pi [cytosol] + 5beta-cholestane-3alpha,7alpha,26-triol [extracellular] | several | - | ABCB11 or ABCC3 or ABCC11 | 19498215 Closed in the default model.
MAR11381: Transport of 5Beta-Cholestane-3Alpha, 7Alpha, 26-Triol, Sodium Symport | 5beta-cholestane-3alpha,7alpha,26-triol [cytosol] + Na+ [cytosol] -> Na+ [extracellular] + 5beta-cholestane-3alpha,7alpha,26-triol [extracellular] | several | - | SLC10A1 | 19498215 Closed in the default model.
MAR11388: Transport of 7-Ketolithocholate, Active Transport | ATP [cytosol] + H2O [cytosol] + 7-Ketolithocholate [cytosol] -> ADP [cytosol] + H+ [cytosol] + Pi [cytosol] + 7-Ketolithocholate [extracellular] | several | - | ABCB11 or ABCC3 or ABCC11 | 19498215 Closed in the default model.
MAR11389: Transport of 7-Ketolithocholate, Sodium Symport | Na+ [cytosol] + 7-Ketolithocholate [cytosol] -> Na+ [extracellular] + 7-Ketolithocholate [extracellular] | several | - | SLC10A1 | 19498215 Closed in the default model.
MAR11412: Transport of Glycylleucine by the Apical Pept1 Amino Acid Transporters | H+ [extracellular] + Glycylleucine [extracellular] -> H+ [cytosol] + Glycylleucine [cytosol] | several | - | SLC15A1 | 7858848, 14965252, 14977407, 10330047 Closed in the default model.
MAR11411: Hydrolysis of Glycylleucine | H2O + Glycylleucine -> glycine + leucine | cytosol | - | DPEP1 or CNDP2 | 4074331, 964683 Closed in the default model.
MAR11442: Transport of Phenylpyruvate via Proton Symport | H+ [extracellular] + phenylpyruvate [extracellular] <-> H+ [cytosol] + phenylpyruvate [cytosol] | several | - | SLC16A7 or SLC16A3 or SLC16A1 | 4418160
MAR11443: Transport of Phenylpyruvate via Proton Symport, Mitochondrial | H+ [mitochondria] + phenylpyruvate [mitochondria] <-> H+ [cytosol] + phenylpyruvate [cytosol] | several | - | MPC1 and MPC2 | 22883228, 25748677
MAR11445: Transport 3-Methoxy-4-Hydroxymandelate, Extracellular | vanillylmandelate [cytosol] -> vanillylmandelate [extracellular] | several | - | - | 15317907
MAR11447: Transport of Glyoxylate, Extracellular | glyoxalate [cytosol] -> glyoxalate [extracellular] | several | - | - | 17055076, 23966945
MAR11449: 2-Methylbutyrylglycine Transport, Mitochondrial | 2-methylbutyrylglycine [mitochondria] -> 2-methylbutyrylglycine [cytosol] | several | - | - | - Closed in the default model.
MAR11452: 3-Methyl-Crotonyl-Glycine Transport, Mitochondrial | 3-methylcrotonoylglycine [mitochondria] -> 3-methylcrotonoylglycine [cytosol] | several | - | - | - Closed in the default model.
MAR11455: Isovalerylglycine Transport, Mitochondrial | isovalerylglycine [mitochondria] -> isovalerylglycine [cytosol] | several | - | - | -
MAR11459: Transport of N-Acetyl-Tyrosine into Cytosol | N-Acetyl-Tyrosine [mitochondria] -> N-Acetyl-Tyrosine [cytosol] | several | - | - | 7705801, 2507878, 11005799 Closed in the default model.
MAR11460: Secretion of N-Acetyl-Tyrosine | N-Acetyl-Tyrosine [cytosol] -> N-Acetyl-Tyrosine [extracellular] | several | - | - | 7705801, 2507878, 11005799 Closed in the default model.
MAR11465: Transport of Succinylacetone | Succinylacetone [cytosol] -> Succinylacetone [extracellular] | several | - | - | -
MAR11471: Transport of Acetyl-Vanilalanine | N-Acetylvanilalanine [mitochondria] -> N-Acetylvanilalanine [cytosol] | several | - | - | - Closed in the default model.
MAR11472: Secretion of Acetyl-Vanilalanine | N-Acetylvanilalanine [cytosol] -> N-Acetylvanilalanine [extracellular] | several | - | - | - Closed in the default model.
MAR11473: Secretion of Vanil-Lactate | Vanil-Lactate [cytosol] -> Vanil-Lactate [extracellular] | several | - | - | - Closed in the default model.
MAR11477: Transport of 2-Hydroxy-3-Methyl-Valerate | 2-Hydroxy-3-Methyl-Valerate [cytosol] -> 2-Hydroxy-3-Methyl-Valerate [extracellular] | several | - | - | - Closed in the default model.
MAR11480: Transport of 2-Hydroxy-Isovalerate | 2-Hydroxy-Isovalerate [cytosol] <-> 2-Hydroxy-Isovalerate [extracellular] | several | - | - | -
MAR11483: Transport of 2-Methyl-3-Hydroxy-Butyrate, Mitochondrial | 2-Methyl-3-Hydroxy-Butyrate [mitochondria] -> 2-Methyl-3-Hydroxy-Butyrate [cytosol] | several | - | - | - Closed in the default model.
MAR11484: Transport of 2-Methyl-3-Hydroxy-Butyrate, Extracellular | 2-Methyl-3-Hydroxy-Butyrate [cytosol] -> 2-Methyl-3-Hydroxy-Butyrate [extracellular] | several | - | - | - Closed in the default model.
MAR11488: Transport of 2-Methyl-3-Oxo-Valerate, Mitochondrial | 2-Methyl-3-Oxo-Valerate [mitochondria] -> 2-Methyl-3-Oxo-Valerate [cytosol] | several | - | - | -
MAR11490: Transport of 2-Methyl-3-Hydroxy-Valerate | 2-Methyl-3-Hydroxy-Valerate [cytosol] -> 2-Methyl-3-Hydroxy-Valerate [extracellular] | several | - | - | -
MAR11493: Transport of 3-Hydroxy-3-Methyl-Glutarate | 3-Hydroxy-3-Methyl-Glutarate [cytosol] -> 3-Hydroxy-3-Methyl-Glutarate [extracellular] | several | - | - | -
MAR11496: Transport of 3-Methyl-Glutaconate, Mitochondrial | 3-Methyl-Glutaconate [mitochondria] -> 3-Methyl-Glutaconate [cytosol] | several | - | - | - Closed in the default model.
MAR11497: Transport of 3-Methyl-Glutaconate, Extracellular | 3-Methyl-Glutaconate [cytosol] -> 3-Methyl-Glutaconate [extracellular] | several | - | - | - Closed in the default model.
MAR11500: Transport of 3-Methyl-Glutarate | 3-Methyl-Glutarate [cytosol] -> 3-Methyl-Glutarate [extracellular] | several | - | - | - Closed in the default model.
MAR11503: Transport of Propionyl-Glycine, Mitochondrial | Propionyl-Glycine [mitochondria] -> Propionyl-Glycine [cytosol] | several | - | - | - Closed in the default model.
MAR11504: Transport of Propionyl-Glycine, Extracellular | Propionyl-Glycine [cytosol] -> Propionyl-Glycine [extracellular] | several | - | - | - Closed in the default model.
MAR11507: Transport of Mevalonate-Lactone | Mevalonate-Lactone [cytosol] -> Mevalonate-Lactone [extracellular] | several | - | - | 11522061 Closed in the default model.
MAR11510: Transport of Tiglylglycine, Mitochondrial | Tiglyl Glycine [mitochondria] -> Tiglyl Glycine [cytosol] | several | - | - | - Closed in the default model.
MAR11511: Transport of Tiglylglycine, Extracellular | Tiglyl Glycine [cytosol] -> Tiglyl Glycine [extracellular] | several | - | - | - Closed in the default model.
MAR11516: Transport of 3-Hydroxy-Glutarate, Mitochondrial | 3-Hydroxy-Glutarate [mitochondria] -> 3-Hydroxy-Glutarate [cytosol] | several | - | - | 16573641, 18348873, 16111821
MAR11517: Transport of 3-Hydroxy-Glutarate, Extracellular | 3-Hydroxy-Glutarate [cytosol] -> 3-Hydroxy-Glutarate [extracellular] | several | - | - | 16573641, 18348873, 16111821 Closed in the default model.
MAR11522: Transport of Glutaconate, Mitochondrial | Glutaconate [mitochondria] -> Glutaconate [cytosol] | several | - | - | 15922108 Closed in the default model.
MAR11523: Transport of Glutaconate, Extracellular | Glutaconate [cytosol] -> Glutaconate [extracellular] | several | - | - | 15922108 Closed in the default model.
MAR11526: Transport of 3-Hydroxy-Isovalerate, Mitochondrial | 3-Hydroxyisovaleric Acid [mitochondria] -> 3-Hydroxyisovaleric Acid [cytosol] | several | - | - | 4684367, 7116632 Closed in the default model.
MAR11527: Transport of 3-Hydroxy-Isovalerate, Extracellular | 3-Hydroxyisovaleric Acid [cytosol] -> 3-Hydroxyisovaleric Acid [extracellular] | several | - | - | 4684367, 7116632 Closed in the default model.
MAR11531: Transport of 3-Hydroxy-Adipate, Peroxisomal | 3-Hydroxy-Adipate [peroxisome] -> 3-Hydroxy-Adipate [cytosol] | several | - | - | 2739576 Closed in the default model.
MAR11532: Transport of 3-Hydroxy-Adipate, Extracellular | 3-Hydroxy-Adipate [cytosol] -> 3-Hydroxy-Adipate [extracellular] | several | - | - | 2739576 Closed in the default model.
MAR11536: Transportof 3-Hydroxy-Sebacic Acid, Peroxisomal | 3-Hydroxy-Sebacic Acid [peroxisome] -> 3-Hydroxy-Sebacic Acid [cytosol] | several | - | - | 8295400, 14708889, 1444166 Closed in the default model.
MAR11537: Transport of 3-Hydroxy-Sebacic Acid, Extracellular | 3-Hydroxy-Sebacic Acid [cytosol] -> 3-Hydroxy-Sebacic Acid [extracellular] | several | 2.3.1.1 | - | 8295400, 14708889, 1444166 Closed in the default model.
MAR11541: Transport of 3-Hydoxy-Suberic Acid, Peroxisomal | 3-Hydoxy-Suberic Acid [peroxisome] -> 3-Hydoxy-Suberic Acid [cytosol] | several | - | - | 2001377 Closed in the default model.
MAR11542: Transport of 3-Hydoxy-Suberic Acid, Extracellular | 3-Hydoxy-Suberic Acid [cytosol] -> 3-Hydoxy-Suberic Acid [extracellular] | several | - | - | 2001377 Closed in the default model.
MAR11546: Transport of 5-Hydroxy-Hexanoate, Extracellular | 5-Hydroxyhexanoic Acid [cytosol] -> 5-Hydroxyhexanoic Acid [extracellular] | several | 2.6.1.2 | - | 8371066 Closed in the default model.
MAR11549: Transport of 7-Hydroxy-Octanoate, Extracellular | 7-Hydroxy-Octanoate [cytosol] -> 7-Hydroxy-Octanoate [extracellular] | several | - | - | 8799296, 2094705 Closed in the default model.
MAR11553: Transport of Ethylmalonic Acid | Ethylmalonic Acid [cytosol] -> Ethylmalonic Acid [extracellular] | several | - | - | 500826, 8283379, 22133302, 8725270 Closed in the default model.
MAR11556: Transport of Hexanoyl-Glycine | Hexanoyl-Glycine [cytosol] -> Hexanoyl-Glycine [extracellular] | several | - | - | 500826, 8283379, 22133302, 8725270 Closed in the default model.
MAR11560: Transport of Methyl-Succinate | Methyl-Succinate [cytosol] -> Methyl-Succinate [extracellular] | several | - | - | 8799296, 2094705 Closed in the default model.
MAR11563: Transport of Suberyl-Glycine | Suberyl-Glycine [cytosol] -> Suberyl-Glycine [extracellular] | several | - | - | 2775902, 947635 Closed in the default model.
MAR11566: Transport of 4-Hydroxy-Butyrate, Mitochondrial | 4-Hydroxy-Butyrate [mitochondria] -> 4-Hydroxy-Butyrate [cytosol] | several | - | - | 9553943, 3126356
MAR11567: Transport of 4-Hydroxy-Butyrate, Extracellular | 4-Hydroxy-Butyrate [cytosol] -> 4-Hydroxy-Butyrate [extracellular] | several | - | - | 9553943, 3126356
MAR11572: 1-Alkyl 2-Acylglycerol 3-Phosphocholine Transport | 1-alkyl-2-lysoglycerol-3-phosphocholine [cytosol] + ATP [cytosol] + H2O [cytosol] -> 1-alkyl-2-lysoglycerol-3-phosphocholine [extracellular] + ADP [cytosol] + H+ [cytosol] + Pi [cytosol] | several | 3.6.3.44, 3.6.3.1 | ABCB4 or ATP8B1 or ATP8B2 or ABCA1 or ATP10A | 9070263, 11355874, 25947375 Closed in the default model.
MAR11582: Transport of 1-Alkyl 2-Acteylglycerol 3-Phosphocholine | 2-acetyl-1-alkyl-sn-glycero-3-phosphocholine [cytosol] + ATP [cytosol] + H2O [cytosol] -> 2-acetyl-1-alkyl-sn-glycero-3-phosphocholine [extracellular] + ADP [cytosol] + H+ [cytosol] + Pi [cytosol] | several | 3.6.3.44, 3.6.3.1 | ABCB4 or ATP8B1 or ATP8B2 or ABCA1 or ATP10A | 9070263, 11355874, 25947375 Closed in the default model.
MAR11629: Transport of Sphingomyeline | SM pool [cytosol] -> SM pool [extracellular] | several | - | - | - Closed in the default model.
MAR11648: Extracellular Transport of Digalactosylceramidesulfate, Active Transport | ATP [cytosol] + digalactosylceramidesulfate [cytosol] + H2O [cytosol] -> ADP [cytosol] + digalactosylceramidesulfate [extracellular] + H+ [cytosol] + Pi [cytosol] | several | 3.6.3.44 | ABCB1 or ABCC1 | - Closed in the default model.
MAR11695: Extracellular Transport of Sphingomyeline, Active Transport | ATP [cytosol] + H2O [cytosol] + SM pool [cytosol] -> ADP [cytosol] + H+ [cytosol] + Pi [cytosol] + SM pool [extracellular] | several | 3.6.3.44 | ABCB1 or ABCC1 | - Closed in the default model.
MAR11733: Transport of 2-Hydroxy-Glutarate, Extracellular | 2-Hydroxy-Glutarate [cytosol] -> 2-Hydroxy-Glutarate [extracellular] | several | - | - | 16573641 Closed in the default model.
MAR11735: Transport of Glutarate, Extracellular | Glutarate [cytosol] -> Glutarate [extracellular] | several | - | - | - Closed in the default model.
MAR11737: Transport of 7Z, 10Z-Hexadecadienoic Acid into Cytosol | 7Z,10Z-Hexadecadienoic Acid [mitochondria] + H+ [inner mitochondria] -> H+ [mitochondria] + 7Z,10Z-Hexadecadienoic Acid [cytosol] | several | - | UCP1 | 20388489, 18628202, 11446442, 10428973 Closed in the default model.
MAR11738: Transport of 7Z, 10Z-Hexadecadienoic Acid into Extracellular Space | ATP [cytosol] + H2O [cytosol] + 7Z,10Z-Hexadecadienoic Acid [cytosol] -> ADP [cytosol] + H+ [cytosol] + Pi [cytosol] + 7Z,10Z-Hexadecadienoic Acid [extracellular] | several | - | - | 24653705, 9831619, 5555776, 23104810 Closed in the default model.
MAR11741: Transport of 7, 10, 13-Hexadecatrienoic Acid into Cytosol | (Z,Z,Z)-7,10,13-Hexadecatrienoic Acid [mitochondria] + H+ [inner mitochondria] -> H+ [mitochondria] + (Z,Z,Z)-7,10,13-Hexadecatrienoic Acid [cytosol] | several | - | UCP1 | 20388489, 18628202, 11446442, 10428973 Closed in the default model.
MAR11742: Transport of 7, 10, 13-Hexadecatrienoic Acid into Extracellular Space | ATP [cytosol] + H2O [cytosol] + (Z,Z,Z)-7,10,13-Hexadecatrienoic Acid [cytosol] -> ADP [cytosol] + H+ [cytosol] + Pi [cytosol] + (Z,Z,Z)-7,10,13-Hexadecatrienoic Acid [extracellular] | several | - | - | 24653705, 9831619, 5555776, 23104810 Closed in the default model.
MAR11746: Transport of Trans-Delta-2-Heptadecanoic Acid, Mitochondrial | Trans-Delta-2-Heptadecanoic Acid [mitochondria] + H+ [inner mitochondria] -> H+ [mitochondria] + Trans-Delta-2-Heptadecanoic Acid [cytosol] | several | - | UCP1 | 20388489, 18628202, 11446442, 10428973 Closed in the default model.
MAR11747: Transport of Trans-Delta-2-Heptadecanoic Acid, Extracellular | ATP [cytosol] + H2O [cytosol] + Trans-Delta-2-Heptadecanoic Acid [cytosol] -> ADP [cytosol] + H+ [cytosol] + Pi [cytosol] + Trans-Delta-2-Heptadecanoic Acid [extracellular] | several | - | - | 24653705, 9831619, 5555776, 23104810 Closed in the default model.
MAR11750: Transport of Trans, Cis, Cis-2, 11, 14-Eicosatrienoic Acid | ATP [cytosol] + H2O [cytosol] + Trans,Cis,Cis-2,11,14-Eicosatrienoic Acid [cytosol] -> ADP [cytosol] + H+ [cytosol] + Pi [cytosol] + Trans,Cis,Cis-2,11,14-Eicosatrienoic Acid [extracellular] | several | - | - | - Closed in the default model.
MAR11753: Transport of 5, 8, 11, 14, 17-Eicosapentenoic Acid, Mitochondrial | 5,8,11,14,17-Eicosapentenoic Acid [mitochondria] + H+ [inner mitochondria] -> H+ [mitochondria] + 5,8,11,14,17-Eicosapentenoic Acid [cytosol] | several | - | UCP1 | 20388489, 18628202, 11446442, 10428973 Closed in the default model.
MAR11754: Transport of 5, 8, 11, 14, 17-Eicosapentenoic Acid, Extracellular Space | ATP [cytosol] + H2O [cytosol] + 5,8,11,14,17-Eicosapentenoic Acid [cytosol] -> ADP [cytosol] + H+ [cytosol] + Pi [cytosol] + 5,8,11,14,17-Eicosapentenoic Acid [extracellular] | several | - | - | 24653705, 9831619, 5555776, 23104810 Closed in the default model.
MAR11757: Transport of Androst-4-Ene-3, 17-Dione, Extracellular | 4-androstene-3,17-dione [cytosol] + ATP [cytosol] + H2O [cytosol] -> ADP [cytosol] + H+ [cytosol] + Pi [cytosol] + 4-androstene-3,17-dione [extracellular] | several | - | ABCB1 | 15290871
MAR11761: Transport of 5Alpha-Androstane-3Alpha, 17Beta-Diol, Extracellular | 5alpha-androstane-3alpha,17beta-diol [cytosol] + ATP [cytosol] + H2O [cytosol] -> ADP [cytosol] + H+ [cytosol] + Pi [cytosol] + 5alpha-androstane-3alpha,17beta-diol [extracellular] | several | - | ABCB1 | 15290871
MAR11762: Transport of 2-Hydroxyestradiol-17Beta, Extracellular | 2-hydroxyestradiol-17beta [cytosol] + ATP [cytosol] + H2O [cytosol] -> ADP [cytosol] + H+ [cytosol] + Pi [cytosol] + 2-hydroxyestradiol-17beta [extracellular] | several | - | ABCB1 | 15290871 Closed in the default model.
MAR11763: Transport of 2-Methoxyestrone, Extracellular | 2-methoxyestrone [cytosol] + ATP [cytosol] + H2O [cytosol] -> ADP [cytosol] + H+ [cytosol] + Pi [cytosol] + 2-methoxyestrone [extracellular] | several | - | ABCB1 | 15290871 Closed in the default model.
MAR11764: Transport of 2-Methoxyestradiol-17Beta, Extracellular | 2-methoxyestradiol-17beta [cytosol] + ATP [cytosol] + H2O [cytosol] -> ADP [cytosol] + H+ [cytosol] + Pi [cytosol] + 2-methoxyestradiol-17beta [extracellular] | several | - | ABCB1 | 15290871
MAR11765: Transport of 21-Hydroxyallopregnanolone, Extracellular | 21-hydroxyallopregnanolone [cytosol] + ATP [cytosol] + H2O [cytosol] -> ADP [cytosol] + H+ [cytosol] + Pi [cytosol] + 21-hydroxyallopregnanolone [extracellular] | several | - | ABCB1 | 15290871
MAR11766: Transport of 11-Deoxycortisol, Extracellular | 11-deoxycortisol [cytosol] + ATP [cytosol] + H2O [cytosol] -> ADP [cytosol] + H+ [cytosol] + Pi [cytosol] + 11-deoxycortisol [extracellular] | several | - | ABCB1 | 15290871
MAR11767: Transport of 11-Deoxycorticosterone, Extracellular | 11-deoxycorticosterone [cytosol] + ATP [cytosol] + H2O [cytosol] -> ADP [cytosol] + H+ [cytosol] + Pi [cytosol] + 11-deoxycorticosterone [extracellular] | several | - | ABCB1 | 15290871
MAR11768: Transport of Pregnenolone, Extracellular | ATP [cytosol] + H2O [cytosol] + pregnenolone [cytosol] -> ADP [cytosol] + H+ [cytosol] + Pi [cytosol] + pregnenolone [extracellular] | several | - | ABCB1 | 15290871
MAR11769: Transport of Allopregnanolone, Extracellular | allopregnanolone [cytosol] + ATP [cytosol] + H2O [cytosol] -> ADP [cytosol] + H+ [cytosol] + Pi [cytosol] + allopregnanolone [extracellular] | several | - | ABCB1 | 15290871
MAR11770: Transport of 17Alpha-Hydroxyprogesterone, Extracellular | 17alpha-hydroxyprogesterone [cytosol] + ATP [cytosol] + H2O [cytosol] -> ADP [cytosol] + H+ [cytosol] + Pi [cytosol] + 17alpha-hydroxyprogesterone [extracellular] | several | - | ABCB1 | 15290871
MAR11771: Transport of 17Alpha-Hydroxypregnenolone, Extracellular | 17alpha-hydroxypregnenolone [cytosol] + ATP [cytosol] + H2O [cytosol] -> ADP [cytosol] + H+ [cytosol] + Pi [cytosol] + 17alpha-hydroxypregnenolone [extracellular] | several | - | ABCB1 | 15290871
MAR11772: Transport of 5Alpha-Pregnane-3, 20-Dione, Extracellular | 5alpha-pregnane-3,20-dione [cytosol] + ATP [cytosol] + H2O [cytosol] -> ADP [cytosol] + H+ [cytosol] + Pi [cytosol] + 5alpha-pregnane-3,20-dione [extracellular] | several | - | ABCB1 | 15290871
MAR11773: Transport of Pregnenolone Sulfate, Extracellular | ATP [cytosol] + H2O [cytosol] + pregnenolone sulfate [cytosol] -> ADP [cytosol] + H+ [cytosol] + Pi [cytosol] + pregnenolone sulfate [extracellular] | several | - | ABCB1 | 15290871
MAR11774: Transport of 17Alpha-Hydroxypregnenolone Sulfate, Extracellular | 17alpha-hydroxypregnenolone sulfate [cytosol] + ATP [cytosol] + H2O [cytosol] -> ADP [cytosol] + H+ [cytosol] + Pi [cytosol] + 17alpha-hydroxypregnenolone sulfate [extracellular] | several | - | ABCB1 | 15290871
MAR11778: Transport (ATP-Dependent) into Extracellular Space | 4-hydroxy-2-nonenal [cytosol] + ATP [cytosol] + H2O [cytosol] -> ADP [cytosol] + H+ [cytosol] + Pi [cytosol] + 4-hydroxy-2-nonenal [extracellular] | several | 3.6.3.44 | ABCC1 | 17121932
MAR11779: Transport by Glut-5 Transporter into Extracellular Space | D-glucarate [extracellular] -> D-glucarate [cytosol] | several | - | SLC2A5 | 23084044 Closed in the default model.
MAR11780: 2-Hydroxyphenylacetate Proton Symport, Cytosol | 2-hydroxyphenylacetate [cytosol] + H+ [cytosol] <-> H+ [extracellular] + 2-hydroxyphenylacetate [extracellular] | several | 3.6.3.44 | SLC16A1 | 15686408
MAR11781: N (8)-Acetylspermidinium Transport, Cytosol | N8-acetylspermidine [cytosol] <-> N8-acetylspermidine [extracellular] | several | - | SLC22A1 | 23851697
MAR11782: Facilitated Diffusion Through Uniport Oct1 into Extracellular Space | N-methylhistamine [cytosol] -> N-methylhistamine [extracellular] | several | 3.6.3.44 | SLC22A3 | 12883891, 16648665 Closed in the default model.
MAR11783: Facilitated Diffusion Through Uniport Oct2 into Extracellular Space | N-methylsalsolinol [cytosol] -> N-methylsalsolinol [extracellular] | several | - | SLC22A2 | 17460754 Closed in the default model.
MAR11784: Facilitated Diffusion Through Uniport Oct2 into Extracellular Space | salsolinol [cytosol] <-> salsolinol [extracellular] | several | 3.6.3.44 | SLC22A2 | 17460754
MAR11785: Transport by Monocarboxylate Transporter-2 into Extracellular Space | H+ [extracellular] + 2-oxobutyrate [extracellular] <-> 2-oxobutyrate [cytosol] + H+ [cytosol] | several | - | SLC16A7 | 9786900, 17502341
MAR05348 | 2-oxobutyrate [cytosol] + H+ [cytosol] -> 2-oxobutyrate [mitochondria] + H+ [mitochondria] | several | - | SLC16A8 or SLC16A6 or SLC16A7 or SLC16A3 or SLC16A1 or SLC16A4 or SLC16A5 | 12107270, 12739169, 12829793, 17245649, 18375207, 8476015, 8557697, 9786900 Closed in the default model.
MAR05349 | 2-oxobutyrate [mitochondria] + H+ [inner mitochondria] -> 2-oxobutyrate [cytosol] + H+ [mitochondria] | several | - | SLC16A8 or SLC16A6 or SLC16A7 or SLC16A3 or SLC16A1 or SLC16A4 or SLC16A5 | 17603022, 6240978, 7876265 Closed in the default model.
MAR11786: Transport by ABCg2 into Extracellular Space | ATP [cytosol] + H2O [cytosol] + protoporphyrin [cytosol] -> ADP [cytosol] + H+ [cytosol] + Pi [cytosol] + protoporphyrin [extracellular] | several | 3.6.3.44 | ABCG2 | 20705604
MAR11788: Tyraminium Proton Symport, Cytosol | H+ [cytosol] + tyramine [cytosol] <-> H+ [extracellular] + tyramine [extracellular] | several | 3.6.3.44 | SLC29A4 | 16099839
MAR11789: Tryptaminium Transport, Cytosol | H+ [cytosol] + tryptamine [cytosol] -> H+ [extracellular] + tryptamine [extracellular] | several | - | SLC29A4 | 16099839, 22396231 Closed in the default model.
MAR11790: Transport by Pmat Transporter into Extracellular Space | H+ [cytosol] + N-methylsalsolinol [cytosol] -> H+ [extracellular] + N-methylsalsolinol [extracellular] | several | 3.6.3.44 | SLC29A4 | 26376205 Closed in the default model.
MAR11791: Transport in via Sodium Symport into Extracellular Space | Na+ [extracellular] + selenomethionine [extracellular] -> Na+ [cytosol] + selenomethionine [cytosol] | several | - | (CLTRN and SLC6A19) or (ACE2 and SLC6A19) or SLC38A1 or SLC38A2 or SLC22A5 or SLC6A14 | 2723818 Closed in the default model.
MAR11960: Assumed Passive Diffusion into Extracellular Space | selenomethionine [extracellular] <-> selenomethionine [cytosol] | several | - | - | -
MAR11793: Transport (ATP-Dependent) into Extracellular Space | 5(S)-HEPE [cytosol] + ATP [cytosol] + H2O [cytosol] -> ADP [cytosol] + H+ [cytosol] + Pi [cytosol] + 5(S)-HEPE [extracellular] | several | - | ABCC1 or ABCC4 | 18353444, 23945567
MAR11794: Transport (ATP-Dependent) into Extracellular Space | 5,15-DiHETE [cytosol] + ATP [cytosol] + H2O [cytosol] -> ADP [cytosol] + H+ [cytosol] + Pi [cytosol] + 5,15-DiHETE [extracellular] | several | 3.6.3.44 | ABCC1 or ABCC4 | 18353444, 23945567
MAR11795: Transport (ATP-Dependent) into Extracellular Space | 15-deoxy-prostaglandin J2 [cytosol] + ATP [cytosol] + H2O [cytosol] -> ADP [cytosol] + H+ [cytosol] + Pi [cytosol] + 15-deoxy-prostaglandin J2 [extracellular] | several | - | ABCC1 or ABCC4 | 12835412, 18353444 Closed in the default model.
MAR11796: Transport (ATP-Dependent) into Extracellular Space | 11-dehydro-thromboxane B2 [cytosol] + ATP [cytosol] + H2O [cytosol] -> ADP [cytosol] + H+ [cytosol] + Pi [cytosol] + 11-dehydro-thromboxane B2 [extracellular] | several | 3.6.3.44 | ABCC1 or ABCC4 | 12835412, 18353444
MAR11801: Transport by Ent1/Ent2 into Extracellular Space | quinonoid dihydrobiopterin [extracellular] <-> quinonoid dihydrobiopterin [cytosol] | several | - | SLC29A1 or SLC29A2 | 20956085
MAR11802: Export Mediated by ATP Binding Cassette (ABC) Transporters | ATP [cytosol] + H2O [cytosol] + sphingosine-1-phosphate [cytosol] -> ADP [cytosol] + H+ [cytosol] + Pi [cytosol] + sphingosine-1-phosphate [extracellular] | several | 3.6.3.44 | ABCC1 or ABCA1 | - Closed in the default model.
MAR11806: Tyraminium Transport, Cytosol | tyramine [cytosol] -> tyramine [extracellular] | several | 3.6.3.44 | SLC22A2 or SLC22A3 or SLC22A1 | 16722235 Closed in the default model.
MAR11807: Facilitated Diffusion Through Uniport Octs Transporters into Extracellular Space | 1,3-diaminopropane [cytosol] <-> 1,3-diaminopropane [extracellular] | several | - | SLC22A2 or SLC22A3 or SLC22A1 | 23458604, 21128598
MAR11812: (3, 4-Dihydroxyphenyl)Acetate (Dopac) Transport, Cytosol | 3,4-dihydroxyphenylacetate [cytosol] <-> 3,4-dihydroxyphenylacetate [extracellular] | several | - | SLC22A8 or SLC22A6 | 14737013
MAR11813: 3, 4-Dihydroxymandelate Transport, Cytosol | 3,4-dihydroxymandelate [cytosol] <-> 3,4-dihydroxymandelate [extracellular] | several | - | SLC22A8 or SLC22A6 | 14737013
MAR11814: 5-Methoxytryptophol Transport, Cytosol | 5-methoxytryptophol [cytosol] <-> 5-methoxytryptophol [extracellular] | several | - | SLC22A8 or SLC22A6 | 14737013
MAR11816: Transport of Isobutyrylglycine into Cytosol | isobutyrylglycine [mitochondria] -> isobutyrylglycine [cytosol] | several | - | - | 20836999 Closed in the default model.
MAR11817: Transport of Isobutyrylglycine into Extracellular Space | isobutyrylglycine [cytosol] -> isobutyrylglycine [extracellular] | several | 3.1.2.2 | - | 20836999 Closed in the default model.
MAR11819: Transport of N-Acetyl-L-Cysteine into Cytosol | N-acetyl-L-cysteine [mitochondria] <-> N-acetyl-L-cysteine [cytosol] | several | - | - | -
MAR11820: Transport of N-Acetyl-L-Cysteine into Extracellular Space | N-acetyl-L-cysteine [cytosol] <-> N-acetyl-L-cysteine [extracellular] | several | - | - | -
MAR11822: Transport of Trans-4-Coumarate, Mitochondrial | 4-coumarate [mitochondria] <-> 4-coumarate [cytosol] | several | - | - | -
MAR11824: Transport of 4-Hydroxybenzoate, Extracellular Space | 4-hydroxybenzoate [cytosol] -> 4-hydroxybenzoate [extracellular] | several | - | - | -
MAR11825: Transport of Succinic Semialdehyde, Mitochondrial | succinate semialdehyde [mitochondria] -> succinate semialdehyde [cytosol] | several | - | - | - Closed in the default model.
MAR11826: Transport of Succinic Semialdehyde, Extracellular Space | succinate semialdehyde [cytosol] -> succinate semialdehyde [extracellular] | several | 3.1.2.2 | - | - Closed in the default model.
MAR11828: Transport of 15(R)-HEPE, Endoplasmatic Reticulum, Active Transport | 15(R)-HEPE [endoplasmic reticulum] + ATP [endoplasmic reticulum] + H2O [endoplasmic reticulum] -> 15(R)-HEPE [cytosol] + ADP [endoplasmic reticulum] + H+ [endoplasmic reticulum] + Pi [endoplasmic reticulum] | several | - | - | 24653705, 9831619, 5555776, 23104810 Closed in the default model.
MAR11829: Transport of 15(R)-HEPE, Extracellular Space, Active Transport | 15(R)-HEPE [cytosol] + ATP [cytosol] + H2O [cytosol] -> ADP [cytosol] + H+ [cytosol] + Pi [cytosol] + 15(R)-HEPE [extracellular] | several | 3.1.2.2 | - | 24653705, 9831619, 5555776, 23104810
MAR11831: Transport of Succinic Semialdehyde, Mitochondrial | ecgonine-methyl ester [endoplasmic reticulum] -> ecgonine-methyl ester [cytosol] | several | - | - | - Closed in the default model.
MAR11832: Transport of Succinic Semialdehyde, Extracellular Space | ecgonine-methyl ester [cytosol] <-> ecgonine-methyl ester [extracellular] | several | - | - | -
MAR11834: Transport of 12 Hydroxy Arachidonic Acid, Endoplasmatic Reticulum, Active Transport | 12-hydroxy-arachidonate [endoplasmic reticulum] + ATP [endoplasmic reticulum] + H2O [endoplasmic reticulum] -> ADP [endoplasmic reticulum] + H+ [endoplasmic reticulum] + Pi [endoplasmic reticulum] + 12-hydroxy-arachidonate [cytosol] | several | - | - | 9831619, 5555776, 23104810
MAR11835: Transport of 12 Hydroxy Arachidonic Acid, Extracellular Space, Active Transport | ATP [cytosol] + H2O [cytosol] + 12-hydroxy-arachidonate [cytosol] -> ADP [cytosol] + H+ [cytosol] + Pi [cytosol] + 12-hydroxy-arachidonate [extracellular] | several | - | - | 9831619, 5555776, 23104810
MAR11837: Transport of 18 Hydroxy Arachidonic Acid, Endoplasmatic Reticulum, Active Transport | 18-hydroxy-arachidonate [endoplasmic reticulum] + ATP [endoplasmic reticulum] + H2O [endoplasmic reticulum] -> ADP [endoplasmic reticulum] + H+ [endoplasmic reticulum] + Pi [endoplasmic reticulum] + 18-hydroxy-arachidonate [cytosol] | several | - | - | 9831619, 5555776, 23104810
MAR11838: Transport of 18 Hydroxy Arachidonic Acid, Extracellular Space, Active Transport | ATP [cytosol] + H2O [cytosol] + 18-hydroxy-arachidonate [cytosol] -> ADP [cytosol] + H+ [cytosol] + Pi [cytosol] + 18-hydroxy-arachidonate [extracellular] | several | - | - | 9831619, 5555776, 23104810
MAR11840: Transport of Squalene, Endoplasmatic Reticulum, within Chylomicron | squalene [endoplasmic reticulum] -> squalene [cytosol] | several | - | - | 10998465 Closed in the default model.
MAR11841: Transport of Squalene, Extracellular Space, within Chylomicron | squalene [cytosol] -> squalene [extracellular] | several | - | - | 10998465
MAR11845: Transport of 5-Guanidino-2-Oxopentanoic Acid, Peroxisomal | 5-guanidino-2-oxopentanoate [peroxisome] <-> 5-guanidino-2-oxopentanoate [cytosol] | several | - | - | -
MAR11846: Transport of 5-Guanidino-2-Oxopentanoic Acid, Extracellular | 5-guanidino-2-oxopentanoate [cytosol] <-> 5-guanidino-2-oxopentanoate [extracellular] | several | - | - | -
MAR11849: Transport of 3Beta-Hydroxyandrost-5-En-17-One | ATP [cytosol] + dehydroepiandrosterone [cytosol] + H2O [cytosol] -> ADP [cytosol] + H+ [cytosol] + Pi [cytosol] + dehydroepiandrosterone [extracellular] | several | - | - | 15448171
MAR11851: Transport of 16Alpha-Hydroxydehydroepiandrosterone, Endoplasmatic Reticulum | 16alpha-hydroxydehydroepiandrosterone [endoplasmic reticulum] + ATP [cytosol] + H2O [cytosol] -> ADP [cytosol] + H+ [cytosol] + Pi [cytosol] + 16alpha-hydroxydehydroepiandrosterone [cytosol] | several | - | - | 15290871 Closed in the default model.
MAR11758: Transport of 16Alpha-Hydroxydehydroepiandrosterone, Extracellular | ATP [cytosol] + H2O [cytosol] + 16alpha-hydroxydehydroepiandrosterone [cytosol] -> ADP [cytosol] + H+ [cytosol] + Pi [cytosol] + 16alpha-hydroxydehydroepiandrosterone [extracellular] | several | - | ABCB1 | 15290871 Closed in the default model.
MAR11854: Transport of 5Alpha-Androstane-3, 17-Dione, Endoplasmatic Reticulum | 5alpha-androstane-3,17-dione [endoplasmic reticulum] + ATP [cytosol] + H2O [cytosol] -> 5alpha-androstane-3,17-dione [cytosol] + ADP [cytosol] + H+ [cytosol] + Pi [cytosol] | several | - | - | 15290871 Closed in the default model.
MAR11760: Transport of 5Alpha-Androstane-3, 17-Dione, Extracellular | 5alpha-androstane-3,17-dione [cytosol] + ATP [cytosol] + H2O [cytosol] -> ADP [cytosol] + H+ [cytosol] + Pi [cytosol] + 5alpha-androstane-3,17-dione [extracellular] | several | - | ABCB1 | 15290871
MAR11857: Transport of Estrone, Extracellular | ATP [cytosol] + estrone [cytosol] + H2O [cytosol] -> ADP [cytosol] + H+ [cytosol] + Pi [cytosol] + estrone [extracellular] | several | - | - | 15290871, 11105986
MAR11859: Transport of 2-Hydroxyestrone, Extracellular | 2-hydroxyestrone [cytosol] + ATP [cytosol] + H2O [cytosol] -> ADP [cytosol] + H+ [cytosol] + Pi [cytosol] + 2-hydroxyestrone [extracellular] | several | - | - | 15290871, 11105986
MAR11872: Transport of Cholesterol-Ester-Palm, Endoplasmatic Reticulum, within Lipoproteins | cholesterol-ester-palm [endoplasmic reticulum] -> cholesterol-ester-palm [cytosol] | several | - | - | 10998465 Closed in the default model.
MAR11873: Transport of Cholesterol-Ester-Palm, Extracellular Space, within Lipoproteins | cholesterol-ester-palm [cytosol] -> cholesterol-ester-palm [extracellular] | several | - | - | 10998465 Closed in the default model.
MAR11877: Transport of (24S)-24-Hydroxycholesterol, Endoplasmatic Reticulum, within Lipoproteins | 24-hydroxycholesterol [endoplasmic reticulum] -> 24-hydroxycholesterol [cytosol] | several | - | - | 10998465 Closed in the default model.
MAR11878: Transport of (24S)-24-Hydroxycholesterol, Extracellular Space, within Lipoproteins | 24-hydroxycholesterol [cytosol] -> 24-hydroxycholesterol [extracellular] | several | - | - | 10998465
MAR11882: Transport of 25-Hydroxycholesterol, Endoplasmatic Reticulum, within Lipoproteins | 25-hydroxycholesterol [endoplasmic reticulum] -> 25-hydroxycholesterol [cytosol] | several | - | - | 10998465
MAR11883: Transport of 25-Hydroxycholesterol, Extracellular Space, within Lipoproteins | 25-hydroxycholesterol [cytosol] -> 25-hydroxycholesterol [extracellular] | several | - | - | 10998465
MAR11885: Transport of Desmosterol, Endoplasmatic Reticulum, within Lipoproteins | desmosterol [endoplasmic reticulum] -> desmosterol [cytosol] | several | - | - | 10998465
MAR11886: Transport of Desmosterol, Extracellular Space, within Lipoproteins | desmosterol [cytosol] -> desmosterol [extracellular] | several | - | - | 10998465
MAR11890: Transport of 3-Iodo-L-Tyrosine | 3-iodo-L-tyrosine [cytosol] + Na+ [extracellular] <-> Na+ [cytosol] + 3-iodo-L-tyrosine [extracellular] | several | - | - | -
MAR11892: Transport of 3, 5-Diiodo-L-Tyrosine | 3,5-diiodo-L-tyrosine [cytosol] + Na+ [extracellular] <-> Na+ [cytosol] + 3,5-diiodo-L-tyrosine [extracellular] | several | - | - | -
MAR11894: Transport of 13-Cis-Retinoate | 13-cis-retinoate [cytosol] <-> 13-cis-retinoate [extracellular] | several | - | - | -
MAR11896: Transport of 9-Cis-Retinoate | 9-cis-retinoate [cytosol] <-> 9-cis-retinoate [extracellular] | several | - | - | -
MAR11900: 2, 5-Dihydroxybenzoate Diffusion, Cytosol | 2,5-dihydroxybenzoate [cytosol] <-> 2,5-dihydroxybenzoate [extracellular] | several | - | - | -
MAR11903: Formyl-N-Acetyl-5-Methoxykynurenamine Diffusion, Cytosol | formyl-N-acetyl-5-methoxykynurenamine [cytosol] <-> formyl-N-acetyl-5-methoxykynurenamine [extracellular] | several | - | - | -